Cholesterol metabolism in Acinetobacter baumannii AB 2009 04 01 7
Subsystem of AGORA2 Acinetobacter baumannii AB 2009 04 01 7, a genome-scale metabolic model of Acinetobacter baumannii AB 2009 04 01 7, version 2.01. It holds 3 reactions and 2 genes.

- Dimethylallyl diphosphate + Isopentenyl diphosphate -> Geranyl diphosphate + Diphosphate in the cytosol. Dimethylallyltranstransferase (EC 2.5.1.1), encoded by unknown genes and B759_RS0112310 and unknown gene. Rhea 22411; KEGG R01658; MetaNetX MNXR97512.
- Geranyl diphosphate + Isopentenyl diphosphate -> Farnesyl diphosphate + Diphosphate in the cytosol. Geranyltranstransferase (EC 2.5.1.10), encoded by unknown gene and B759_RS0112310 and unknown genes. Rhea 19364; KEGG R02003; MetaNetX MNXR99634.
- Farnesyl diphosphate + Isopentenyl diphosphate -> Diphosphate + trans,trans,cis-Geranylgeranyl diphosphate in the cytosol. Farnesyltranstransferase (Trans, Trans, Cis-Geranylgeranyl Diphosphate-Generating) (EC 2.5.1.-), encoded by B759_RS0104190. MetaNetX MNXR99666.